1,3-propanediol biosynthesis (engineered) in Roseicyclus elongatus
Subsystem of Roseibacterium-elongatum (paromita98/RECONSTRUCTION-OF-GENOME-SCALE-METABOLIC-MODEL), a genome-scale metabolic model of Roseicyclus elongatus. It holds 31 reactions and 4 genes.

1. ATP:D-glucose 6-phosphotransferase, EC 2.7.1.1, 2.7.1.2
   D-Glucose + ATP -> H+ + ADP + D-glucose-6-phosphate  (cytosol)

2. D-glucose-6-phosphate aldose-ketose-isomerase, EC 5.3.1.9
   D-glucose-6-phosphate <-> D-fructose-6-phosphate  (cytosol)
   Genes: NZ_CP004372_1_2918355_2916823

3. ATP:D-fructose-6-phosphate 1-phosphotransferase, EC 2.7.1.11
   ATP + D-fructose-6-phosphate -> H+ + ADP + D-fructose-1,6-bisphosphate  (cytosol)

4. D-fructose-1,6-bisphosphate D-glyceraldehyde-3-phosphate-lyase (glycerone-phosphate-forming), EC 4.1.2.13, 4.1.2.7
   D-fructose-1,6-bisphosphate <-> Glycerone-phosphate + Glyceraldehyde3-phosphate  (cytosol)
   Genes: NZ_CP004372_1_2376850_2375984

5. sn-Glycerol-3-phosphate:NAD+ 2-oxidoreductase, EC 1.1.1.94
   H+ + NADH + Glycerone-phosphate -> NAD + Glycerol-3-phosphate  (cytosol)
   Genes: NZ_CP004372_1_1693196_1692189

6. sn-glycerol-3-phosphate phosphohydrolase, EC 3.1.3.21
   H2O + Glycerol-3-phosphate -> Phosphate + Glycerol  (cytosol)
   Genes: NZ_CP004372_1_1880933_1880073

7. Sedoheptulose 1,7-bisphosphate D-glyceraldehyde-3-phosphate-lyase, EC 4.1.2.13, 4.1.2.7
   Sedoheptulose 1,7-bisphosphate <-> Glycerone-phosphate + D-Erythrose4-phosphate  (cytosol)
   Genes: NZ_CP004372_1_2376850_2375984

8. D-Fructose 1-phosphate D-glyceraldehyde-3-phosphate-lyase, EC 4.1.2.13, 4.1.2.7
   D-fructose-1-phosphate <-> Glycerone-phosphate + D-Glyceraldehyde  (cytosol)
   Genes: NZ_CP004372_1_2376850_2375984

9. beta-D-fructose-1,6-bisphosphate D-glyceraldehyde-3-phosphate-lyase (glycerone-phosphate-forming), EC 4.1.2.13, 4.1.2.7
   1,6-di-O-phosphonato-beta-D-fructofuranose <-> Glycerone-phosphate + Glyceraldehyde3-phosphate  (cytosol)
   Genes: NZ_CP004372_1_2376850_2375984

10. CTP:D-fructose-6-phosphate 1-phosphotransferase, EC 2.7.1.11
   CTP + D-fructose-6-phosphate -> H+ + CDP + D-fructose-1,6-bisphosphate  (cytosol)

11. UTP:D-fructose-6-phosphate 1-phosphotransferase, EC 2.7.1.11
   UTP + D-fructose-6-phosphate -> H+ + UDP + D-fructose-1,6-bisphosphate  (cytosol)

12. ITP:D-fructose-6-phosphate 1-phosphotransferase, EC 2.7.1.11
   ITP + D-fructose-6-phosphate -> H+ + IDP + D-fructose-1,6-bisphosphate  (cytosol)

13. beta-D-Glucose 6-phosphate ketol-isomerase, EC 5.3.1.9
   beta-D-Glucose 6-phosphate <-> D-fructose-6-phosphate  (cytosol)
   Genes: NZ_CP004372_1_2918355_2916823

14. alpha-D-Glucose 6-phosphate ketol-isomerase, EC 5.3.1.9
   D-glucose-6-phosphate <-> beta-D-Glucose 6-phosphate  (cytosol)
   Genes: NZ_CP004372_1_2918355_2916823

15. ATP:beta-D-glucose 6-phosphotransferase, EC 2.7.1.1, 2.7.1.2
   beta-D-Glucose + ATP -> H+ + ADP + beta-D-Glucose 6-phosphate  (cytosol)

16. ATP:Sedoheptulose 7-phosphate 1-phosphotransferase, EC 2.7.1.11
   ATP + Sedoheptulose7-phosphate -> H+ + ADP + Sedoheptulose 1,7-bisphosphate  (cytosol)

17. CTP:Sedoheptulose 7-phosphate 1-phosphotransferase, EC 2.7.1.11
   CTP + Sedoheptulose7-phosphate -> H+ + CDP + Sedoheptulose 1,7-bisphosphate  (cytosol)

18. UTP:Sedoheptulose 7-phosphate 1-phosphotransferase, EC 2.7.1.11
   UTP + Sedoheptulose7-phosphate -> H+ + UDP + Sedoheptulose 1,7-bisphosphate  (cytosol)

19. ITP:Sedoheptulose 7-phosphate 1-phosphotransferase, EC 2.7.1.11
   ITP + Sedoheptulose7-phosphate -> H+ + IDP + Sedoheptulose 1,7-bisphosphate  (cytosol)

20. ATP:D-tagatose-6-phosphate 1-phosphotransferase, EC 2.7.1.11
   ATP + D-Tagatose 6-phosphate -> H+ + ADP + D-Tagatose 1,6-biphosphate  (cytosol)

21. CTP:D-Tagatose 6-phosphate 1-phosphotransferase, EC 2.7.1.11
   CTP + D-Tagatose 6-phosphate -> H+ + CDP + D-Tagatose 1,6-biphosphate  (cytosol)

22. UTP:D-Tagatose 6-phosphate 1-phosphotransferase, EC 2.7.1.11
   UTP + D-Tagatose 6-phosphate -> H+ + UDP + D-Tagatose 1,6-biphosphate  (cytosol)

23. ITP:D-Tagatose 6-phosphate 1-phosphotransferase, EC 2.7.1.11
   ITP + D-Tagatose 6-phosphate -> H+ + IDP + D-Tagatose 1,6-biphosphate  (cytosol)

24. sn-glycerol-1-phosphate phosphohydrolase, EC 3.1.3.21
   H2O + DL-Glyceryl 1-phosphate -> Phosphate + H+ + Glycerol  (cytosol)
   Genes: NZ_CP004372_1_1880933_1880073

25. ATP:alpha-D-glucose 6-phosphotransferase, EC 2.7.1.1, 2.7.1.2
   ATP + ALPHA-D-GLUCOSE -> H+ + ADP + 6-O-phosphonato-alpha-D-glucopyranose  (cytosol)

26. alpha-D-Glucose 6-phosphate ketol-isomerase, EC 5.3.1.9
   6-O-phosphonato-alpha-D-glucopyranose <-> 6-O-phosphonato-beta-D-fructofuranose  (cytosol)
   Genes: NZ_CP004372_1_2918355_2916823

27. CTP:D-fructose-6-phosphate 1-phosphotransferase, EC 2.7.1.11
   CTP + 6-O-phosphonato-beta-D-fructofuranose -> H+ + CDP + 1,6-di-O-phosphonato-beta-D-fructofuranose  (cytosol)

28. UTP:D-fructose-6-phosphate 1-phosphotransferase, EC 2.7.1.11
   UTP + 6-O-phosphonato-beta-D-fructofuranose -> H+ + UDP + 1,6-di-O-phosphonato-beta-D-fructofuranose  (cytosol)

29. ITP:D-fructose-6-phosphate 1-phosphotransferase, EC 2.7.1.11
   ITP + 6-O-phosphonato-beta-D-fructofuranose -> H+ + IDP + 1,6-di-O-phosphonato-beta-D-fructofuranose  (cytosol)

30. ATP:D-fructose-6-phosphate 1-phosphotransferase, EC 2.7.1.11
   ATP + 6-O-phosphonato-beta-D-fructofuranose -> H+ + ADP + 1,6-di-O-phosphonato-beta-D-fructofuranose  (cytosol)

31. alpha-glycerophosphatase, EC 3.1.3.21
   H2O + 2,3-dihydroxypropyl phosphate -> Phosphate + Glycerol  (cytosol)
   Genes: NZ_CP004372_1_1880933_1880073

Genes: NZ_CP004372_1_2918355_2916823, NZ_CP004372_1_1880933_1880073, NZ_CP004372_1_1693196_1692189, NZ_CP004372_1_2376850_2375984